374_genome (pavan-kumar-s/community_modelling): Rubisco shunt
Organism: an organism or community that the file does not name
13 reactions and 4 genes.

- 2-Phospho-D-glycerate <-> H2O + Phosphoenolpyruvate in the cytosol. 2-phospho-D-glycerate hydro-lyase (phosphoenolpyruvate-forming) (EC 4.2.1.11), encoded by NODE_1_51700_52986.
- H+ + ADP + Phosphoenolpyruvate -> ATP + Pyruvate in the cytosol. ATP:pyruvate 2-O-phosphotransferase (EC 2.7.1.40), encoded by NODE_5_44090_45475.
- H+ + Phosphoenolpyruvate + GDP -> Pyruvate + GTP in the cytosol. GTP:pyruvate 2-O-phosphotransferase (EC 2.7.1.40), encoded by NODE_5_44090_45475.
- H+ + Phosphoenolpyruvate + CDP -> Pyruvate + CTP in the cytosol. CTP:pyruvate 2-O-phosphotransferase (EC 2.7.1.40), encoded by NODE_5_44090_45475.
- H+ + UDP + Phosphoenolpyruvate -> Pyruvate + UTP in the cytosol. UTP:pyruvate 2-O-phosphotransferase (EC 2.7.1.40), encoded by NODE_5_44090_45475.
- H+ + Phosphoenolpyruvate + IDP -> Pyruvate + ITP in the cytosol. ITP:pyruvate 2-O-phosphotransferase (EC 2.7.1.40), encoded by NODE_5_44090_45475.
- H+ + Phosphoenolpyruvate + dADP -> Pyruvate + dATP in the cytosol. dATP:pyruvate 2-O-phosphotransferase (EC 2.7.1.40), encoded by NODE_5_44090_45475.
- H+ + Phosphoenolpyruvate + dGDP -> Pyruvate + dGTP in the cytosol. dGTP:pyruvate 2-O-phosphotransferase (EC 2.7.1.40), encoded by NODE_5_44090_45475.
- H+ + Phosphoenolpyruvate + NDP -> Pyruvate + NTP in the cytosol. NTP:pyruvate O2-phosphotransferase (EC 2.7.1.40), encoded by NODE_5_44090_45475.
- 2-Phospho-D-glycerate <-> 3-Phosphoglycerate in the cytosol. 2-Phospho-D-glycerate 2,3-phosphomutase (EC 5.4.2.12), encoded by NODE_2_387471_385933.
- D-Ribulose5-phosphate <-> D-Xylulose5-phosphate in the cytosol. D-Ribulose-5-phosphate 3-epimerase (EC 5.1.3.1), encoded by NODE_1_868908_868285.
- 3-Phospho-D-erythronate <-> H2O + Phosphoenol-4-deoxy-3-tetrulosonate in the cytosol. 3-Phospho-D-erythronate hydro-lyase (EC 4.2.1.11), encoded by NODE_1_51700_52986.
- L-ribulose-5-phosphate <-> L-Xylulose 5-phosphate in the cytosol. Ribulose Phosphate 3 Epimerase (EC 5.1.3.1), encoded by NODE_1_868908_868285.